Fatty acid biosynthesis in Psychroflexus torquis (strain ATCC 700755 / ACAM 623)
Subsystem of Path2Models BMID000000142703, a genome-scale metabolic model of Psychroflexus torquis (strain ATCC 700755 / ACAM 623). It holds 44 reactions and 21 genes.
The model assigns no subsystems; reactions are grouped by the KEGG pathway of their KEGG reaction, so a group may be only a fragment of its pathway. Arrows are two-way because the pipeline did not curate directions.

reaction | equation | compartment | EC | gene rule | PMID
Hexadecanoyl-[acyl-carrier protein]:malonyl-CoA C-acyltransferase(decarboxylating, oxoacyl- and enoyl-reducing) | H(+) + NADH(2-) + trans-Hexadec-2-enoyl-[acp] <-> NAD(+) + palmitoyl-[acyl-carrier protein] | intracellular | 1.3.1.9, 2.3.1.86 | P700755_003095 or P700755_000564 or P700755_003928 | -
R07762 | CO(2) + 3-Oxostearoyl-[acp] + holo-[acyl-carrier protein] <-> carboxyacetyl-[acyl-carrier protein] + palmitoyl-[acyl-carrier protein] | intracellular | 2.3.1.179, 2.3.1.199, 2.3.1.41 | P700755_002075 | -
Hexadecanoyl-[acyl-carrier protein:malonyl-CoA C-acyltransferase(decarboxylating, oxoacyl- and enoyl-reducing and thioester-hydrolysing) | H(+) + trans-Hexadec-2-enoyl-[acp] + NADPH <-> NADP(+) + palmitoyl-[acyl-carrier protein] | intracellular | 1.3.1.10, 2.3.1.85 | P700755_000564 or P700755_003095 or P700755_003928 | -
R07763 | H(+) + 3-Oxostearoyl-[acp] + NADPH <-> 3-Hydroxyoctadecanoyl-[acp] + NADP(+) | intracellular | 1.1.1.100 | P700755_003210 or P700755_003869 | -
R07764 | H2O + (2E)-Octadecenoyl-[acp] <-> 3-Hydroxyoctadecanoyl-[acp] | intracellular | 4.2.1.134 | P700755_000480 | -
(3R)-3-Hydroxypalmitoyl-[acyl-carrier-protein]:NADP+ oxidoreductase | H(+) + 3-oxopalmitoyl-[acyl-carrier protein] + NADPH <-> (3R)-3-Hydroxypalmitoyl-[acyl-carrier protein] + NADP(+) | intracellular | 1.1.1.100, 2.3.1.85, 2.3.1.86 | P700755_003210 or P700755_003869 | -
(3R)-3-Hydroxypalmitoyl-[acyl-carrier-protein] hydro-lyase | H2O + trans-Hexadec-2-enoyl-[acp] <-> (3R)-3-Hydroxypalmitoyl-[acyl-carrier protein] | intracellular | 2.3.1.85, 2.3.1.86, 4.2.1.59, 4.2.1.61 | P700755_000480 or P700755_003876 | -
(3R)-3-Hydroxytetradecanoyl-[acyl-carrier-protein]:NADP+ oxidoreductase | H(+) + 3-Oxotetradecanoyl-[acp] + NADPH <-> (3R)-3-Hydroxytetradecanoyl-[acyl-carrier protein] + NADP(+) | intracellular | 1.1.1.100, 2.3.1.85, 2.3.1.86 | P700755_003210 or P700755_003869 | -
(3R)-3-Hydroxypalmitoyl-[acyl-carrier-protein] hydro-lyase | H2O + trans-Tetradec-2-enoyl-[acp] <-> (3R)-3-Hydroxytetradecanoyl-[acyl-carrier protein] | intracellular | 2.3.1.85, 2.3.1.86, 4.2.1.59, 4.2.1.61 | P700755_000480 or P700755_003876 | -
(3R)-3-Hydroxydodecanoyl-[acyl-carrier-protein]:NADP+ oxidoreductase | H(+) + 3-Oxododecanoyl-[acp] + NADPH <-> (R)-3-Hydroxydodecanoyl-[acp] + NADP(+) | intracellular | 1.1.1.100, 2.3.1.85, 2.3.1.86 | P700755_003210 or P700755_003869 | -
(3R)-3-Hydroxybutanoyl-[acyl-carrier-protein] hydro-lyase | H2O + trans-Dodec-2-enoyl-[acp] <-> (R)-3-Hydroxydodecanoyl-[acp] | intracellular | 2.3.1.85, 2.3.1.86, 4.2.1.58, 4.2.1.59, 4.2.1.60, 4.2.1.61 | P700755_000480 or P700755_003876 | -
(3R)-3-Hydroxydecanoyl-[acyl-carrier-protein]:NADP+ oxidoreductase | H(+) + 3-Oxodecanoyl-[acp] + NADPH <-> (3R)-3-Hydroxydecanoyl-[acyl-carrier protein] + NADP(+) | intracellular | 1.1.1.100, 2.3.1.85, 2.3.1.86 | P700755_003210 or P700755_003869 | -
(3R)-3-Hydroxybutanoyl-[acyl-carrier-protein] hydro-lyase | H2O + trans-Dec-2-enoyl-[acp] <-> (3R)-3-Hydroxydecanoyl-[acyl-carrier protein] | intracellular | 2.3.1.85, 2.3.1.86, 4.2.1.58, 4.2.1.59, 4.2.1.60, 4.2.1.61 | P700755_000480 or P700755_003876 | -
(3R)-3-Hydroxyoctanoyl-[acyl-carrier-protein]:NADP+ oxidoreductase | H(+) + 3-Oxooctanoyl-[acp] + NADPH <-> (3R)-3-Hydroxyoctanoyl-[acyl-carrier protein] + NADP(+) | intracellular | 1.1.1.100, 2.3.1.85, 2.3.1.86 | P700755_003210 or P700755_003869 | -
(3R)-3-Hydroxybutanoyl-[acyl-carrier-protein] hydro-lyase | H2O + trans-Oct-2-enoyl-[acp] <-> (3R)-3-Hydroxyoctanoyl-[acyl-carrier protein] | intracellular | 2.3.1.85, 2.3.1.86, 4.2.1.58, 4.2.1.59, 4.2.1.61 | P700755_000480 or P700755_003876 | -
(3R)-3-Hydroxyhexanoyl-[acyl-carrier-protein]:NADP+ oxidoreductase | H(+) + 3-Oxohexanoyl-[acp] + NADPH <-> (R)-3-Hydroxyhexanoyl-[acp] + NADP(+) | intracellular | 1.1.1.100, 2.3.1.85, 2.3.1.86 | P700755_003210 or P700755_003869 | -
(3R)-3-Hydroxybutanoyl-[acyl-carrier-protein] hydro-lyase | H2O + trans-Hex-2-enoyl-[acp] <-> (R)-3-Hydroxyhexanoyl-[acp] | intracellular | 2.3.1.85, 2.3.1.86, 4.2.1.58, 4.2.1.59 | P700755_000480 or P700755_003876 | -
(3R)-3-Hydroxybutanoyl-[acyl-carrier protein]:NADP+ oxidoreductase | H(+) + acetoacetyl-[acyl-carrier protein] + NADPH <-> NADP(+) + (3R)-3-Hydroxybutanoyl-[acyl-carrier protein] | intracellular | 1.1.1.100, 2.3.1.85, 2.3.1.86 | P700755_003210 or P700755_003869 | -
(3R)-3-Hydroxybutanoyl-[acyl-carrier-protein] hydro-lyase | H2O + But-2-enoyl-[acyl-carrier protein] <-> (3R)-3-Hydroxybutanoyl-[acyl-carrier protein] | intracellular | 4.2.1.58, 4.2.1.59 | P700755_000480 or P700755_003876 | -
Tetradecanoyl-[acyl-carrier protein]:malonyl-CoA C-acyltransferase(decarboxylating, oxoacyl- and enoyl-reducing and thioester-hydrolysing) | H(+) + trans-Tetradec-2-enoyl-[acp] + NADPH <-> NADP(+) + myristoyl-[acyl-carrier protein] | intracellular | 1.3.1.10, 2.3.1.85 | P700755_000564 or P700755_003095 or P700755_003928 | -
Tetradecanoyl-[acyl-carrier protein]:malonyl-CoA C-acyltransferase(decarboxylating, oxoacyl- and enoyl-reducing) | H(+) + NADH(2-) + trans-Tetradec-2-enoyl-[acp] <-> myristoyl-[acyl-carrier protein] + NAD(+) | intracellular | 1.3.1.9, 2.3.1.86 | P700755_003095 or P700755_000564 or P700755_003928 | -
Tetradecanoyl-[acyl-carrier protein]:malonyl-[acyl-carrier-protein] C-acyltransferase (decarboxylating) | CO(2) + 3-oxopalmitoyl-[acyl-carrier protein] + holo-[acyl-carrier protein] <-> carboxyacetyl-[acyl-carrier protein] + myristoyl-[acyl-carrier protein] | intracellular | 2.3.1.179, 2.3.1.180, 2.3.1.41, 2.3.1.85, 2.3.1.86 | P700755_002075 | -
Acyl-[acyl-carrier-protein]:malonyl-[acyl-carrier-protein] C-acyltransferase (decarboxylating) | acetyl-[acyl-carrier protein] + carboxyacetyl-[acyl-carrier protein] <-> acetoacetyl-[acyl-carrier protein] + CO(2) + holo-[acyl-carrier protein] | intracellular | 2.3.1.179, 2.3.1.180, 2.3.1.41, 2.3.1.85, 2.3.1.86 | P700755_001594 or P700755_001986 or P700755_002525 or P700755_002631 or P700755_003927 or P700755_002075 | -
acetyl-CoA:[acyl-carrier-protein] S-acetyltransferase | CoA + acetyl-[acyl-carrier protein] <-> acetyl-CoA(4-) + holo-[acyl-carrier protein] | intracellular | 2.3.1.179, 2.3.1.180, 2.3.1.38, 2.3.1.41, 2.3.1.85, 2.3.1.86 | P700755_001594 or P700755_001986 or P700755_002525 or P700755_002631 or P700755_003927 | -
dodecanoyl-[acyl-carrier-protein]:malonyl-[acyl-carrier-protein] C-acyltransferase (decarboxylating) | CO(2) + 3-Oxotetradecanoyl-[acp] + holo-[acyl-carrier protein] <-> carboxyacetyl-[acyl-carrier protein] + a dodecanoyl-[acp] | intracellular | 2.3.1.179, 2.3.1.180, 2.3.1.41, 2.3.1.85, 2.3.1.86 | P700755_002075 | -
Dodecanoyl-[acyl-carrier protein]:malonyl-CoA C-acyltransferase(decarboxylating, oxoacyl- and enoyl-reducing) | H(+) + NADH(2-) + trans-Dodec-2-enoyl-[acp] <-> a dodecanoyl-[acp] + NAD(+) | intracellular | 1.3.1.9, 2.3.1.86 | P700755_003095 or P700755_000564 or P700755_003928 | -
Dodecanoyl-[acyl-carrier protein]: malonyl-CoA C-acyltransferase(decarboxylating, oxoacyl- and enoyl-reducing and thioester-hydrolysing) | H(+) + trans-Dodec-2-enoyl-[acp] + NADPH <-> NADP(+) + a dodecanoyl-[acp] | intracellular | 1.3.1.10, 2.3.1.85 | P700755_000564 or P700755_003095 or P700755_003928 | -
Decanoyl-[acyl-carrier protein]:malonyl-CoA C-acyltransferase(decarboxylating, oxoacyl- and enoyl-reducing and thioester-hydrolysing) | H(+) + trans-Dec-2-enoyl-[acp] + NADPH <-> decanoyl-[acyl-carrier protein] + NADP(+) | intracellular | 1.3.1.10, 2.3.1.85 | P700755_000564 or P700755_003095 or P700755_003928 | -
Decanoyl-[acyl-carrier protein]:malonyl-CoA C-acyltransferase(decarboxylating, oxoacyl- and enoyl-reducing) | H(+) + NADH(2-) + trans-Dec-2-enoyl-[acp] <-> decanoyl-[acyl-carrier protein] + NAD(+) | intracellular | 1.3.1.9, 2.3.1.86 | P700755_003095 or P700755_000564 or P700755_003928 | -
Decanoyl-[acyl-carrier protein]:malonyl-[acyl-carrier-protein] C-acyltransferase (decarboxylating) | CO(2) + 3-Oxododecanoyl-[acp] + holo-[acyl-carrier protein] <-> decanoyl-[acyl-carrier protein] + carboxyacetyl-[acyl-carrier protein] | intracellular | 2.3.1.179, 2.3.1.180, 2.3.1.41, 2.3.1.85, 2.3.1.86 | P700755_002075 | -
Octanoyl-[acyl-carrier protein]:malonyl-[acyl-carrier-protein] C-acyltransferase (decarboxylating) | CO(2) + 3-Oxodecanoyl-[acp] + holo-[acyl-carrier protein] <-> carboxyacetyl-[acyl-carrier protein] + octanoyl-[acyl-carrier protein] | intracellular | 2.3.1.179, 2.3.1.180, 2.3.1.41, 2.3.1.85, 2.3.1.86 | P700755_002075 | -
hexanoyl-[acyl-carrier protein]:malonyl-[acyl-carrier-protein] C-acyltransferase (decarboxylating) | CO(2) + 3-Oxooctanoyl-[acp] + holo-[acyl-carrier protein] <-> carboxyacetyl-[acyl-carrier protein] + Hexanoyl-[acp] | intracellular | 2.3.1.179, 2.3.1.180, 2.3.1.41, 2.3.1.85, 2.3.1.86 | P700755_002075 | -
Hexanoyl-[acyl-carrier protein]:malonyl-CoA C-acyltransferase(decarboxylating, oxoacyl- and enoyl-reducing) | H(+) + NADH(2-) + trans-Hex-2-enoyl-[acp] <-> Hexanoyl-[acp] + NAD(+) | intracellular | 1.3.1.9, 2.3.1.86 | P700755_003095 or P700755_000564 or P700755_003928 | -
Hexanoyl-[acyl-carrier protein]:oxoacyl- and enoyl-reducing and thioester-hydrolysing) | H(+) + trans-Hex-2-enoyl-[acp] + NADPH <-> Hexanoyl-[acp] + NADP(+) | intracellular | 1.3.1.10, 2.3.1.85 | P700755_000564 or P700755_003095 or P700755_003928 | -
Octanoyl-[acyl-carrier protein]:malonyl-CoA C-acyltransferase(decarboxylating, oxoacyl- and enoyl-reducing and thioester-hydrolysing) | H(+) + trans-Oct-2-enoyl-[acp] + NADPH <-> NADP(+) + octanoyl-[acyl-carrier protein] | intracellular | 1.3.1.10, 2.3.1.85 | P700755_000564 or P700755_003095 or P700755_003928 | -
Butyryl-[acyl-carrier protein]:malonyl-CoA C-acyltransferase(decarboxylating, oxoacyl- and enoyl-reducing and thioester-hydrolysing) | H(+) + But-2-enoyl-[acyl-carrier protein] + NADPH <-> Butyryl-[acp] + NADP(+) | intracellular | 1.3.1.10 | P700755_000564 or P700755_003095 or P700755_003928 | -
Butyryl-[acyl-carrier protein]:malonyl-CoA C-acyltransferase(decarboxylating, oxoacyl- and enoyl-reducing) | H(+) + NADH(2-) + But-2-enoyl-[acyl-carrier protein] <-> Butyryl-[acp] + NAD(+) | intracellular | 1.3.1.9, 2.3.1.86 | P700755_003095 or P700755_000564 or P700755_003928 | -
butyryl-[acyl-carrier protein]:malonyl-[acyl-carrier-protein] C-acyltransferase (decarboxylating) | CO(2) + 3-Oxohexanoyl-[acp] + holo-[acyl-carrier protein] <-> carboxyacetyl-[acyl-carrier protein] + Butyryl-[acp] | intracellular | 2.3.1.179, 2.3.1.180, 2.3.1.41, 2.3.1.85, 2.3.1.86 | P700755_002075 | -
Malonyl-CoA:[acyl-carrier-protein] S-malonyltransferase | CoA + carboxyacetyl-[acyl-carrier protein] <-> malonyl-CoA(5-) + holo-[acyl-carrier protein] | intracellular | 2.3.1.0, 2.3.1.39, 2.3.1.85, 2.3.1.86 | P700755_002547 | -
Acetyl-CoA:carbon-dioxide ligase (ADP-forming) | H(+) + malonyl-CoA(5-) + ADP + phosphate <-> acetyl-CoA(4-) + ATP + bicarbonate | intracellular | 6.4.1.2 | P700755_000085 or P700755_001984 or P700755_001985 or P700755_002607 | -
Octanoyl-[acyl-carrier protein]:malonyl-CoA C-acyltransferase(decarboxylating, oxoacyl- and enoyl-reducing) | H(+) + NADH(2-) + trans-Oct-2-enoyl-[acp] <-> NAD(+) + octanoyl-[acyl-carrier protein] | intracellular | 1.3.1.9, 2.3.1.86 | P700755_003095 or P700755_000564 or P700755_003928 | -
R07765 | H(+) + NADH(2-) + (2E)-Octadecenoyl-[acp] <-> Octadecanoyl-[acyl-carrier protein] + NAD(+) | intracellular | 1.3.1.93 | P700755_000564 or P700755_003928 or P700755_003095 | -
Acyl-[acyl-carrier-protein],hydrogen-donor:oxygen oxidoreductase | Oleoyl-[acyl-carrier protein] + 2 H2O + an oxidized electron acceptor <-> Octadecanoyl-[acyl-carrier protein] + AH2 + dioxygen | intracellular | 1.14.19.2 | P700755_003765 | -
Palmitate:CoA ligase (AMP-forming) | diphosphate(3-) + AMP + palmitoyl-CoA <-> palmitate + CoA + ATP | intracellular | 6.2.1.12, 6.2.1.3 | P700755_003379 or P700755_003969 | -

Genes: P700755_003095, P700755_000564, P700755_003928, P700755_000480, P700755_002075, P700755_003210, P700755_003869, P700755_001594, P700755_001986, P700755_002525, P700755_002631, P700755_003927, P700755_003876, P700755_002547, P700755_003379, P700755_003969, P700755_000085, P700755_001984, P700755_001985, P700755_002607, P700755_003765